Valine, leucine, and isoleucine metabolism in Achromobacter xylosoxidans
Subsystem of Achromobacter xylosoxidans PCF1_G1423 (cristalzucsd/Achromobacter_xylosoxidans), a genome-scale metabolic model of Achromobacter xylosoxidans. It holds 16 reactions and 22 genes.
The model file names no subsystems; reactions are grouped by the subsystem or pathway that their identifiers have in BiGG, VMH, KEGG or MetaCyc, so a group may be only a fragment of its pathway.

1. 3-isopropylmalate dehydrogenase, EC 1.1.1.85
   NAD+ + 3-Carboxy-2-hydroxy-4-methylpentanoate → H+ + NADH + 3-Carboxy-4-methyl-2-oxopentanoate  (cytoplasm)
   Genes: fig|222.448.peg.156 or fig|222.448.peg.17

2. 2-Oxo-4-methyl-3-carboxypentanoate decarboxylation, EC 1.1.1.85
   H+ + 3-Carboxy-4-methyl-2-oxopentanoate → 4-Methyl-2-oxopentanoate + CO2  (cytoplasm)
   Genes: fig|222.448.peg.156

3. Leucine transaminase, EC 2.6.1.42, 2.6.1.6, 2.6.1.67
   4-Methyl-2-oxopentanoate + L-Glutamate ⇌ 2-Oxoglutarate + L-Leucine  (cytoplasm)
   Genes: fig|222.448.peg.5741 or fig|222.448.peg.6022

4. Isoleucine transaminase, EC 2.6.1.42
   2-Oxoglutarate + L-Isoleucine ⇌ L-Glutamate + (S)-3-Methyl-2-oxopentanoate  (cytoplasm)
   Genes: fig|222.448.peg.5741 or fig|222.448.peg.6022

5. Valine transaminase, EC 2.6.1.42, 2.6.1.6
   2-Oxoglutarate + L-Valine ⇌ L-Glutamate + 3-Methyl-2-oxobutanoate  (cytoplasm)
   Genes: fig|222.448.peg.4379 or fig|222.448.peg.5741 or fig|222.448.peg.5741

6. 2-isopropylmalate synthase, EC 2.3.3.13
   Acetyl-CoA + 3-Methyl-2-oxobutanoate + H2O → H+ + 3-Carboxy-3-hydroxy-4-methylpentanoate + CoA  (cytoplasm)
   Genes: fig|222.448.peg.4705 or fig|222.448.peg.3994

7. 2-isopropylmalate hydratase, EC 4.2.1.33
   2-Isopropylmaleate + H2O ⇌ 3-Carboxy-3-hydroxy-4-methylpentanoate  (cytoplasm)
   Genes: (fig|222.448.peg.4265 or fig|222.448.peg.153) and (fig|222.448.peg.154 or fig|222.448.peg.4264)

8. Valine-pyruvate aminotransferase, EC 2.6.1.66
   3-Methyl-2-oxobutanoate + L-Alanine ⇌ L-Valine + Pyruvate  (cytoplasm)
   Genes: fig|222.448.peg.3245

9. 2-aceto-2-hydroxybutanoate synthase, EC 2.2.1.6
   H+ + 2-Oxobutanoate + Pyruvate → (S)-2-Aceto-2-hydroxybutanoate + CO2  (cytoplasm)
   Genes: (fig|222.448.peg.5857 or fig|222.448.peg.5858) and fig|222.448.peg.5859

10. Ketol-acid reductoisomerase (2-Acetolactate), EC 1.1.1.86
   H+ + (S)-2-Aceto-2-hydroxybutanoate + NADPH ⇌ NADP+ + (R)-2,3-Dihydroxy-3-methylpentanoate  (cytoplasm)
   Genes: fig|222.448.peg.5860

11. Dihydroxy-acid dehydratase (2,3-dihydroxy-3-methylpentanoate), EC 4.2.1.9
   (R)-2,3-Dihydroxy-3-methylpentanoate → H2O + (S)-3-Methyl-2-oxopentanoate  (cytoplasm)
   Genes: fig|222.448.peg.5475 or fig|222.448.peg.884 or fig|222.448.peg.3990

12. Acetolactate synthase, EC 2.2.1.6
   H+ + 2 Pyruvate → (S)-2-Acetolactate + CO2  (cytoplasm)
   Genes: (fig|222.448.peg.5857 or fig|222.448.peg.5858) and fig|222.448.peg.5859

13. Ketol-acid reductoisomerase (2,3-dihydroxy-3-methylbutanoate), EC 1.1.1.86, 1.1.1.383
   (R)-2,3-Dihydroxy-3-methylbutanoate + NADP+ ⇌ H+ + (S)-2-Acetolactate + NADPH  (cytoplasm)
   Genes: fig|222.448.peg.5860

14. Dihydroxy-acid dehydratase (2,3-dihydroxy-3-methylbutanoate), EC 4.2.1.9
   (R)-2,3-Dihydroxy-3-methylbutanoate → 3-Methyl-2-oxobutanoate + H2O  (cytoplasm)
   Genes: fig|222.448.peg.5475 or fig|222.448.peg.884 or fig|222.448.peg.3990

15. 3-isopropylmalate dehydratase, EC 4.2.1.33
   3-Carboxy-2-hydroxy-4-methylpentanoate ⇌ 2-Isopropylmaleate + H2O  (cytoplasm)
   Genes: (fig|222.448.peg.153 or fig|222.448.peg.4265) and (fig|222.448.peg.154 or fig|222.448.peg.4264)

16. L-threonine deaminase, EC 4.3.1.19
   L-Threonine → Ammonium + 2-Oxobutanoate  (cytoplasm)
   Genes: fig|222.448.peg.5867 or fig|222.448.peg.978 or fig|222.448.peg.4139